Organism: Saccharomyces cerevisiae S288C
Source: YMDB

Reactions of these enzymes among the pathway's metabolites
1. PA(14:1(11Z)/18:1(9Z)) + Hydrogen Ion + Cytidine triphosphate => Pyrophosphate + CDP-DG(14:1(11Z)/18:1(9Z)); enzyme: Phosphatidate cytidylyltransferase (CDS1), Phosphatidate cytidylyltransferase, mitochondrial (TAM41)
2. CDP-DG(14:1(11Z)/18:1(9Z)) + Glycerol 3-phosphate => PGP(14:1(11Z)/18:1(9Z)) + Hydrogen Ion + Cytidine monophosphate; enzyme: CDP-diacylglycerol--glycerol-3-phosphate 3-phosphatidyltransferase (PGS1)
3. PGP(14:1(11Z)/18:1(9Z)) + Water => Phosphate + PG(14:1(11Z)/18:1(9Z)); enzyme: Phosphatidylglycerophosphatase GEP4, mitochondrial (GEP4)
4. PG(14:1(11Z)/18:1(9Z)) + CDP-DG(18:1(11Z)/22:0) => Cytidine monophosphate + Hydrogen Ion + CL(14:1(11Z)/18:1(9Z)/18:1(11Z)/22:0); enzyme: Cardiolipin synthase (CRD1)
5. CL(14:1(11Z)/18:1(9Z)/18:1(11Z)/22:0) => 1-MLCL(0:0/16:0/16:0/16:0); enzyme: Cld1p (N1P9W4)
6. 2-MLCL(16:0/16:0/16:0/0:0) => CL(14:1(11Z)/18:1(9Z)/18:1(11Z)/22:0); enzyme: Taz1p (N1NWI7)

Proteins
Probable 1-acyl-sn-glycerol-3-phosphate acyltransferase (SLC1, YDL052C, P33333); Glycerol-3-phosphate O-acyltransferase 1 (GPT1, YBL011W, P32784); Glycerol-3-phosphate O-acyltransferase 2 (GPT2, YKR067W, P36148); Lysophospholipid acyltransferase (ALE1, YOR175C, Q08548); CDP-diacylglycerol--glycerol-3-phosphate 3-phosphatidyltransferase (PGS1, YCL004W, P25578); Phosphatidate cytidylyltransferase (CDS1, YBR029C, P38221); Cardiolipin synthase (CRD1, YDL142C, Q07560); Lipase 5 (TGL5, YOR081C, Q12043); Lipase 4 (TGL4, YKR089C, P36165); Phosphatidylglycerophosphatase GEP4, mitochondrial (GEP4, YHR100C, P38812); Taz1p (N1NWI7); Cld1p (N1P9W4); Mitochondrial distribution and morphology protein 35 (MDM35, YKL053C-A, O60200); Mitochondrial distribution and morphology protein 10 (MDM10, YAL010C, P18409); Maintenance of mitochondrial morphology protein 1 (MMM1, YLL006W, P41800); Mitochondrial distribution and morphology protein 34 (MDM34, YGL219C, P53083); Phosphatidate cytidylyltransferase, mitochondrial (TAM41, YGR046W, P53230); Protein UPS1, mitochondrial (UPS1, YLR193C, Q05776); Lysophosphatidic acid:oleoyl-CoA acyltransferase 1 (LOA1, YPR139C, Q06508); Mitochondrial distribution and morphology protein 12 (MDM12, YOL009C, Q92328)

Metabolites
Coenzyme A; Glycerol 3-phosphate; Pyrophosphate; LPA(16:0/0:0); Cytidine triphosphate; Palmityl-CoA; Dihydroxyacetone phosphate; Cytidine monophosphate; NADPH; NADP; hexadec-2-enoyl-CoA; palmitoyl-CoA; hydron; water; phosphate; PA(16:0/16:1(9Z)); CL(14:1(11Z)/18:1(9Z)/18:1(11Z)/22:0); 1-MLCL(0:0/16:0/16:0/16:0); 2-MLCL(16:0/16:0/16:0/0:0); CDP-DG(14:1(11Z)/18:1(9Z)); CDP-DG(18:1(11Z)/22:0); PA(14:1(11Z)/18:1(9Z)); PGP(14:1(11Z)/18:1(9Z)); PG(14:1(11Z)/18:1(9Z)); Glycerone phosphate

Pathway: Cardiolipin Biosynthesis CL(14:1(11Z)/18:1(9Z)/18:1(11Z)/22:0) (PW010305)